beta-Alanine metabolism - Dehalococcoides mccartyi BTF08
KEGG pathway dmc00410
Organism: Dehalococcoides mccartyi BTF08 (Prokaryotes > Bacteria > Chloroflexota > Dehalococcoides)
The steps and any description are KEGG's general ones. This genome's genes are matched to them by orthology.
Class: Metabolism > Metabolism of other amino acids

[Reactions]
* beta-Alanine => Pantothenate. ATP + (R)-Pantoate + beta-Alanine <=> AMP + Diphosphate + Pantothenate (R02473, EC 6.3.2.1). Catalysed by pantoate--beta-alanine ligase: panC (btf_725).
* L-Aspartate => beta-Alanine. L-Aspartate <=> beta-Alanine + CO2 (R00489, EC 4.1.1.11). Catalysed by aspartate 1-decarboxylase: panD (btf_723).
